Aminosugar metabolism in Salmonella enterica subsp enterica serovar Infantis str SARB27
Subsystem of AGORA2 Salmonella enterica subsp enterica serovar Infantis str SARB27, a genome-scale metabolic model of Salmonella enterica subsp enterica serovar Infantis str SARB27, version 2.01. It holds 18 reactions and 27 genes.

- N-acetyl-D-glucosamine + ATP => N-acetyl-D-glucosamine 6-phosphate(2-) + ADP + H+ in the cytosol. N-Acetylglucosamine Kinase (EC 2.7.1.59), no gene assigned.
- N-acetyl-D-glucosamine 6-phosphate(2-) <=> N-Acetyl-D-glucosamine 1-phosphate in the cytosol. Phosphoacetylglucosamine Mutase (EC 5.4.2.3), encoded by SEENIN0B_RS28620 or WP_000816454.1.
- N-Acetyl-D-glucosamine 1-phosphate + H+ + UTP => Diphosphate + UDP-N-acetyl-alpha-D-glucosamine(2-) in the cytosol. UDP-N-Acetylglucosamine Diphosphorylase (EC 2.7.7.23), encoded by 596155.6.3973_5_4.peg.
- UDP-N-acetyl-alpha-D-glucosamine(2-) <=> UDP-N-acetyl-D-mannosamine in the cytosol. UDP-N-acetylglucosamine 2-epimerase (EC 5.1.3.14), encoded by SEENIN0B_RS25265.
- H2O + 2 NAD+ + UDP-N-acetyl-D-mannosamine => 3 H+ + 2 NADH + UDP-N-acetyl-D-mannosaminouronate in the cytosol. UDP-N-acetyl-D-mannosamine oxidoreductase (EC 1.1.1.336), encoded by WP_000011236.1 or SEENIN0B_RS25270.
- H2O + UDP-N-acetyl-alpha-D-glucosamine(2-) <=> N-acetyl-D-mannosamine + H+ + UDP in the cytosol. UDP-N-acetyl-D-glucosamine 2-epimerase (Hydrolysis) (EC 3.2.1.183, 5.1.3.14, 5.1.3.7), encoded by SEENIN0B_RS25265.
- N-acetyl-D-mannosamine + ATP => N-acetyl-D-mannosamine 6-phosphate(2-) + ADP + H+ in the cytosol. N-Acetyl-D-Mannosamine Kinase (EC 2.7.1.60), encoded by SEENIN0B_RS22535 or WP_000208970.1.
- N-acetyl-D-mannosamine 6-phosphate(2-) <=> N-acetyl-D-glucosamine 6-phosphate(2-) in the cytosol. N-acetylmannosamine 6-phosphate epimerase (EC 5.1.3.9), encoded by WP_000054449.1 or SEENIN0B_RS22540.
- N-acetyl-D-glucosamine 6-phosphate(2-) + H2O => Acetate + D-Glucosamine 6-phosphate in the cytosol. N-Acetylglucosamine-6-Phosphate Deacetylase (EC 3.5.1.25), encoded by WP_000271186.1 or SEENIN0B_RS10185.
- D-Glucosamine 6-phosphate + H2O => D-Fructose 6-phosphate + Ammonium in the cytosol. Glucosamine-6-Phosphate Deaminase (EC 3.5.99.6), encoded by WP_001237059.1 or SEENIN0B_RS10190.
- D-Fructose 6-phosphate + L-glutamine => D-Glucosamine 6-phosphate + L-glutamate in the cytosol. Glutamine-Fructose-6-Phosphate Transaminase (EC 2.6.1.16), encoded by 596155.6.3972.peg or 596155.6.4725.peg or 596155.6.592.peg.
- UDP-N-acetyl-alpha-D-glucosamine(2-) <=> UDP-N-acetyl-D-galactosamine(2-) in the cytosol. UDP-N-Acetylglucosamine 4-Epimerase (EC 5.1.3.7), encoded by SEENIN0B_RS10605 or (SEENIN0B_RS10605 or WP_001265465.1).
- (R)-3-Hydroxytetradecanoyl-[acyl-carrier protein] + UDP-N-acetyl-alpha-D-glucosamine(2-) <=> acyl carrier protein + UDP-3-O-(3-hydroxytetradecanoyl)-N-acetylglucosamine in the cytosol. UDP-N-acetylglucosamine acyltransferase (EC 2.3.1.129), encoded by WP_000565949.1 or SEENIN0B_RS08000.
- Phosphoenolpyruvate + UDP-N-acetyl-alpha-D-glucosamine(2-) <=> phosphate + UDP-N-acetyl-3-O-(1-carboxyvinyl)-D-glucosamine in the cytosol. UDP-N-acetylglucosamine 1-carboxyvinyltransferase (EC 2.5.1.7), encoded by WP_000357288.1 or SEENIN0B_RS22385.
- N-acetylneuraminate => N-acetyl-D-mannosamine + Pyruvate in the cytosol. N-Acetylneuraminate lyase (EC 4.1.3.3), encoded by (SEENIN0B_RS22550 or WP_001029667.1) or (SEENIN0B_RS22550 or WP_001029667.1).
- CDPglucose => CDP-4-dehydro-6-deoxy-D-glucose + H2O in the cytosol. CDPglucose 4,6-hydro-lyase (EC 4.2.1.45), encoded by SEENIN0B_RS10680 or WP_001115208.1.
- UDP-glucosamine <=> UDP-galactosamine in the cytosol. UDPglucosamine 4-epimerase, encoded by WP_001265465.1 or SEENIN0B_RS10605.
- ATP + D-Glucosamine => ADP + D-Glucosamine 6-phosphate + H+ in the cytosol. Hexokinase (D-Glucosamine:ATP) (EC 2.7.1.1, 2.7.1.8), no gene assigned.

Genes: SEENIN0B_RS28620, WP_000816454.1, SEENIN0B_RS22550, WP_001029667.1, WP_000271186.1, SEENIN0B_RS10185, WP_000054449.1, SEENIN0B_RS22540, SEENIN0B_RS22535, WP_000208970.1, SEENIN0B_RS10680, WP_001115208.1, WP_001265465.1, SEENIN0B_RS10605, WP_001237059.1, SEENIN0B_RS10190, 596155.6.3972.peg, 596155.6.4725.peg, 596155.6.592.peg, WP_000011236.1, SEENIN0B_RS25270, SEENIN0B_RS25265, WP_000565949.1, SEENIN0B_RS08000, WP_000357288.1, SEENIN0B_RS22385, 596155.6.3973_5_4.peg